Peptidoglycan biosynthesis - Polaribacter sp. ALD11
KEGG pathway poa00550
Organism: Polaribacter sp. ALD11 (Prokaryotes > Bacteria > Bacteroidota > Polaribacter)
The steps and any description are KEGG's general ones. This genome's genes are matched to them by orthology.
Only part of this genome's gene assignments is listed here.
Class: Metabolism > Glycan biosynthesis and metabolism

Reactions:
* UDP-N-acetyl-alpha-D-glucosamine => UDP-N-acetyl-3-(1-carboxyvinyl)-D-glucosamine. Phosphoenolpyruvate + UDP-N-acetyl-alpha-D-glucosamine <=> UDP-N-acetyl-3-(1-carboxyvinyl)-D-glucosamine + Orthophosphate (R00660, EC 2.5.1.7). Catalysed by UDP-N-acetylglucosamine 1-carboxyvinyltransferase: murA (CW731_01465).
* UDP-N-acetyl-3-(1-carboxyvinyl)-D-glucosamine => UDP-N-acetylmuramate. UDP-N-acetylmuramate + NAD+ <=> UDP-N-acetyl-3-(1-carboxyvinyl)-D-glucosamine + NADH + H+ (R03191, EC 1.3.1.98). Catalysed by UDP-N-acetylmuramate dehydrogenase: CW731_00835.
* UDP-N-acetylmuramate => UDP-N-acetylmuramoyl-L-alanine. ATP + UDP-N-acetylmuramate + L-Alanine <=> ADP + Orthophosphate + UDP-N-acetylmuramoyl-L-alanine (R03193, EC 6.3.2.8). Catalysed by UDP-N-acetylmuramate--alanine ligase: CW731_13915.
* UDP-N-acetylmuramoyl-L-alanine => UDP-N-acetylmuramoyl-L-alanyl-D-glutamate. ATP + UDP-N-acetylmuramoyl-L-alanine + D-Glutamate <=> ADP + Orthophosphate + UDP-N-acetylmuramoyl-L-alanyl-D-glutamate (R02783, EC 6.3.2.9). Catalysed by UDP-N-acetylmuramoylalanine--D-glutamate ligase: murD (CW731_13900).
* UDP-N-acetylmuramoyl-L-alanyl-gamma-D-glutamyl-L-lysine + D-Alanyl-D-alanine => UDPMurNAc(oyl-L-Ala-D-gamma-Glu-L-Lys-D-Ala-D-Ala). ATP + UDP-N-acetylmuramoyl-L-alanyl-gamma-D-glutamyl-L-lysine + D-Alanyl-D-alanine <=> ADP + Orthophosphate + UDPMurNAc(oyl-L-Ala-D-gamma-Glu-L-Lys-D-Ala-D-Ala) (R04573, EC 6.3.2.10). Catalysed by UDP-N-acetylmuramoyl-tripeptide--D-alanyl-D-alanine ligase: CW731_07890.
* UDPMurNAc(oyl-L-Ala-D-gamma-Glu-L-Lys-D-Ala-D-Ala) + di-trans,poly-cis-Undecaprenyl phosphate => MurAc(oyl-L-Ala-D-gamma-Glu-L-Lys-D-Ala-D-Ala)-diphospho-undecaprenol. UDPMurNAc(oyl-L-Ala-D-gamma-Glu-L-Lys-D-Ala-D-Ala) + di-trans,poly-cis-Undecaprenyl phosphate <=> UMP + MurAc(oyl-L-Ala-D-gamma-Glu-L-Lys-D-Ala-D-Ala)-diphospho-undecaprenol (R05629, EC 2.7.8.13). Catalysed by phospho-N-acetylmuramoyl-pentapeptide-transferase: CW731_13895.
* MurAc(oyl-L-Ala-D-gamma-Glu-L-Lys-D-Ala-D-Ala)-diphospho-undecaprenol => Undecaprenyl-diphospho-N-acetylmuramoyl-(N-acetylglucosamine)-L-alanyl-gamma-D-glutamyl-L-lysyl-D-alanyl-D-alanine. MurAc(oyl-L-Ala-D-gamma-Glu-L-Lys-D-Ala-D-Ala)-diphospho-undecaprenol + UDP-N-acetyl-alpha-D-glucosamine <=> Undecaprenyl-diphospho-N-acetylmuramoyl-(N-acetylglucosamine)-L-alanyl-gamma-D-glutamyl-L-lysyl-D-alanyl-D-alanine + UDP (R05662, EC 2.4.1.227). Catalysed by UDP-N-acetylglucosamine--N-acetylmuramyl-(pentapeptide) pyrophosphoryl-undecaprenol N-acetylglucosamine transferase: murG (CW731_13910).
* UDP-N-acetylmuramoyl-L-alanyl-D-glutamate => UDP-N-acetylmuramoyl-L-alanyl-gamma-D-glutamyl-meso-2,6-diaminopimelate. ATP + UDP-N-acetylmuramoyl-L-alanyl-D-glutamate + meso-2,6-Diaminoheptanedioate <=> ADP + Orthophosphate + UDP-N-acetylmuramoyl-L-alanyl-gamma-D-glutamyl-meso-2,6-diaminopimelate (R02788, EC 6.3.2.13). Catalysed by UDP-N-acetylmuramoyl-L-alanyl-D-glutamate--2,6-diaminopimelate ligase: CW731_13890.
* UDP-N-acetylmuramoyl-L-alanyl-gamma-D-glutamyl-meso-2,6-diaminopimelate + D-Alanyl-D-alanine => UDP-N-acetylmuramoyl-L-alanyl-D-glutamyl-6-carboxy-L-lysyl-D-alanyl-D-alanine. ATP + UDP-N-acetylmuramoyl-L-alanyl-gamma-D-glutamyl-meso-2,6-diaminopimelate + D-Alanyl-D-alanine <=> ADP + Orthophosphate + UDP-N-acetylmuramoyl-L-alanyl-D-glutamyl-6-carboxy-L-lysyl-D-alanyl-D-alanine (R04617, EC 6.3.2.10). Catalysed by UDP-N-acetylmuramoyl-tripeptide--D-alanyl-D-alanine ligase: CW731_07890.
* UDP-N-acetylmuramoyl-L-alanyl-D-glutamyl-6-carboxy-L-lysyl-D-alanyl-D-alanine + di-trans,poly-cis-Undecaprenyl phosphate => Undecaprenyl-diphospho-N-acetylmuramoyl-L-alanyl-D-glutamyl-meso-2,6-diaminopimeloyl-D-alanyl-D-alanine. UDP-N-acetylmuramoyl-L-alanyl-D-glutamyl-6-carboxy-L-lysyl-D-alanyl-D-alanine + di-trans,poly-cis-Undecaprenyl phosphate <=> UMP + Undecaprenyl-diphospho-N-acetylmuramoyl-L-alanyl-D-glutamyl-meso-2,6-diaminopimeloyl-D-alanyl-D-alanine (R05630, EC 2.7.8.13). Catalysed by phospho-N-acetylmuramoyl-pentapeptide-transferase: CW731_13895.
* Undecaprenyl-diphospho-N-acetylmuramoyl-L-alanyl-D-glutamyl-meso-2,6-diaminopimeloyl-D-alanyl-D-alanine => Undecaprenyl-diphospho-N-acetylmuramoyl-(N-acetylglucosamine)-L-alanyl-D-glutamyl-meso-2,6-diaminopimeloyl-D-alanyl-D-alanine. Undecaprenyl-diphospho-N-acetylmuramoyl-L-alanyl-D-glutamyl-meso-2,6-diaminopimeloyl-D-alanyl-D-alanine + UDP-N-acetyl-alpha-D-glucosamine <=> Undecaprenyl-diphospho-N-acetylmuramoyl-(N-acetylglucosamine)-L-alanyl-D-glutamyl-meso-2,6-diaminopimeloyl-D-alanyl-D-alanine + UDP (R05032, EC 2.4.1.227). Catalysed by UDP-N-acetylglucosamine--N-acetylmuramyl-(pentapeptide) pyrophosphoryl-undecaprenol N-acetylglucosamine transferase: murG.
* UDP-N-acetyl-3-(1-carboxyvinyl)-D-glucosamine => UDP-N-acetylmuramate. UDP-N-acetylmuramate + NADP+ <=> UDP-N-acetyl-3-(1-carboxyvinyl)-D-glucosamine + NADPH + H+ (R03192, EC 1.3.1.98). Catalysed by UDP-N-acetylmuramate dehydrogenase: CW731_00835.
* D-Alanine <=> D-Alanyl-D-alanine. ATP + 2 D-Alanine <=> ADP + Orthophosphate + D-Alanyl-D-alanine (R01150, EC 6.3.2.4). Catalysed by D-alanine-D-alanine ligase: CW731_07010.
* trans,trans-Farnesyl diphosphate => di-trans,poly-cis-Undecaprenyl diphosphate. trans,trans-Farnesyl diphosphate + 8 Isopentenyl diphosphate <=> di-trans,poly-cis-Undecaprenyl diphosphate + 8 Diphosphate (R06447, EC 2.5.1.31). Catalysed by undecaprenyl diphosphate synthase: CW731_13520.
* di-trans,poly-cis-Undecaprenyl diphosphate => di-trans,poly-cis-Undecaprenyl phosphate. di-trans,poly-cis-Undecaprenyl diphosphate + H2O <=> di-trans,poly-cis-Undecaprenyl phosphate + Orthophosphate (R05627, EC 3.6.1.27). Catalysed by undecaprenyl-diphosphatase: CW731_12135; undecaprenyl-diphosphatase: CW731_02835, CW731_03845.

Other genes on the map:
* CW731_13885: penicillin-binding protein [K03587; EC 3.4.16.4]
* CW731_09770: penicillin-binding protein [K05366; EC 2.4.99.28, 3.4.16.4]
* pbpC (CW731_09820): penicillin-binding protein 1C [K05367; EC 2.4.99.28]
* mrdA (CW731_08765): penicillin-binding protein 2 [K05515; EC 3.4.16.4]
* CW731_10730: D-alanyl-D-alanine carboxypeptidase [K07259; EC 3.4.16.4, 3.4.21.-]
* CW731_08310: D-alanyl-D-alanine carboxypeptidase [K07260; EC 3.4.17.14]
* CW731_13290: serine hydrolase [K21469; EC 3.4.16.4]
